Fructose and mannose metabolism in an organism or community that the file does not name
Subsystem of acIII-FNE-F8 (celawson87/reverseEcology), a genome-scale metabolic model of an organism or community that the file does not name. It holds 7 reactions and 9 genes.
The model file names no subsystems; reactions are grouped by the subsystem or pathway that their identifiers have in BiGG, VMH, KEGG or MetaCyc, so a group may be only a fragment of its pathway.

- NADP + GDP-L-fucose ⇌ NADPH + H+ + GDP-4-dehydro-D-rhamnose in the cytosol. GDP-L-fucose:NADP+ 4-oxidoreductase (3,5-epimerizing) (EC 1.1.1.271), encoded by acIII-FNE-F8_CDS_4473.
- ATP + D-fructose-1-phosphate ⇌ ADP + D-fructose-1,6-bisphosphate in the cytosol. ATP:D-fructose-1-phosphate 6-phosphotransferase (EC 2.7.1.56), encoded by unknown gene and acIII-FNE-F8_CDS_2573.
- D-fructose-1-phosphate ⇌ Glycerone-phosphate + D-Glyceraldehyde in the cytosol. D-Fructose 1-phosphate D-glyceraldehyde-3-phosphate-lyase (EC 4.1.2.13), encoded by acIII-FNE-F8_CDS_3560 or acIII-FNE-F8_CDS_3246.
- NAD + Sorbitol ⇌ NADH + H+ + D-Fructose in the cytosol. D-Glucitol:NAD+ 2-oxidoreductase (EC 1.1.1.124, 1.1.1.138, 1.1.1.14), encoded by acIII-FNE-F8_CDS_3866.
- D-mannose-6-phosphate ⇌ D-Mannose1-phosphate in the cytosol. D-Mannose 6-phosphate 1,6-phosphomutase (EC 5.4.2.8), encoded by acIII-FNE-F8_CDS_4530 or acIII-FNE-F8_CDS_4460.
- GDP + D-Mannose1-phosphate ⇌ Phosphate + H+ + GDP-mannose in the cytosol. GDP:D-mannose-1-phosphate guanylyltransferase (EC 2.7.7.22), encoded by acIII-FNE-F8_CDS_4543.
- GDP-mannose → H2O + GDP-4-dehydro-D-rhamnose in the cytosol. GDPmannose 4,6-hydro-lyase (EC 4.2.1.47), encoded by acIII-FNE-F8_CDS_4474.